Cardiolipin Biosynthesis CL(15:0/16:1(9Z)/16:1(9Z)/25:1(11Z)) (PW011787)

Organism: Saccharomyces cerevisiae S288C
Source: YMDB

Proteins
Probable 1-acyl-sn-glycerol-3-phosphate acyltransferase (SLC1, YDL052C, P33333); Glycerol-3-phosphate O-acyltransferase 1 (GPT1, YBL011W, P32784); Glycerol-3-phosphate O-acyltransferase 2 (GPT2, YKR067W, P36148); Lysophospholipid acyltransferase (ALE1, YOR175C, Q08548); CDP-diacylglycerol--glycerol-3-phosphate 3-phosphatidyltransferase (PGS1, YCL004W, P25578); Phosphatidate cytidylyltransferase (CDS1, YBR029C, P38221); Cardiolipin synthase (CRD1, YDL142C, Q07560); Lipase 5 (TGL5, YOR081C, Q12043); Lipase 4 (TGL4, YKR089C, P36165); Phosphatidylglycerophosphatase GEP4, mitochondrial (GEP4, YHR100C, P38812); Taz1p (N1NWI7); Cld1p (N1P9W4); Mitochondrial distribution and morphology protein 35 (MDM35, YKL053C-A, O60200); Mitochondrial distribution and morphology protein 10 (MDM10, YAL010C, P18409); Maintenance of mitochondrial morphology protein 1 (MMM1, YLL006W, P41800); Mitochondrial distribution and morphology protein 34 (MDM34, YGL219C, P53083); Phosphatidate cytidylyltransferase, mitochondrial (TAM41, YGR046W, P53230); Protein UPS1, mitochondrial (UPS1, YLR193C, Q05776); Lysophosphatidic acid:oleoyl-CoA acyltransferase 1 (LOA1, YPR139C, Q06508); Mitochondrial distribution and morphology protein 12 (MDM12, YOL009C, Q92328)

Metabolites
Coenzyme A; Glycerol 3-phosphate; Pyrophosphate; LPA(16:0/0:0); Cytidine triphosphate; Palmityl-CoA; Dihydroxyacetone phosphate; Cytidine monophosphate; NADPH; NADP; hexadec-2-enoyl-CoA; palmitoyl-CoA; hydron; water; phosphate; PA(16:0/16:1(9Z)); CL(15:0/16:1(9Z)/16:1(9Z)/25:1(11Z)); 1-MLCL(0:0/16:0/16:0/16:0); 2-MLCL(16:0/16:0/16:0/0:0); CDP-DG(15:0/16:1(9Z)); CDP-DG(16:1(9Z)/25:1(11Z)); PA(15:0/16:1(9Z)); PGP(15:0/16:1(9Z)); PG(15:0/16:1(9Z)); Glycerone phosphate

Reactions of these enzymes among the pathway's metabolites
1. PA(15:0/16:1(9Z)) + Hydrogen Ion + Cytidine triphosphate => Pyrophosphate + CDP-DG(15:0/16:1(9Z)); enzyme: Phosphatidate cytidylyltransferase (CDS1), Phosphatidate cytidylyltransferase, mitochondrial (TAM41)
2. CDP-DG(15:0/16:1(9Z)) + Glycerol 3-phosphate => PGP(15:0/16:1(9Z)) + Hydrogen Ion + Cytidine monophosphate; enzyme: CDP-diacylglycerol--glycerol-3-phosphate 3-phosphatidyltransferase (PGS1)
3. PGP(15:0/16:1(9Z)) + Water => Phosphate + PG(15:0/16:1(9Z)); enzyme: Phosphatidylglycerophosphatase GEP4, mitochondrial (GEP4)
4. PG(15:0/16:1(9Z)) + CDP-DG(16:1(9Z)/25:1(11Z)) => Cytidine monophosphate + Hydrogen Ion + CL(15:0/16:1(9Z)/16:1(9Z)/25:1(11Z)); enzyme: Cardiolipin synthase (CRD1)
5. CL(15:0/16:1(9Z)/16:1(9Z)/25:1(11Z)) => 1-MLCL(0:0/16:0/16:0/16:0); enzyme: Cld1p (N1P9W4)
6. 2-MLCL(16:0/16:0/16:0/0:0) => CL(15:0/16:1(9Z)/16:1(9Z)/25:1(11Z)); enzyme: Taz1p (N1NWI7)